One subsystem of Frigoribacterium sp. Leaf8 (dtriadis/ModelSEEDpy), a genome-scale metabolic model of Frigoribacterium sp. Leaf8: 8 reactions and 5 genes.
The model file names no subsystems; reactions are grouped by the subsystem or pathway that their identifiers have in BiGG, VMH, KEGG or MetaCyc, so a group may be only a fragment of its pathway.

- NADP + 5-10-Methylenetetrahydrofolate <-> NADPH + 5-10-Methenyltetrahydrofolate in the cytosol. 5,10-methylenetetrahydrofolate:NADP+ oxidoreductase (EC 1.5.1.5), encoded by ASL10_RS00665.
- H2O + 5-10-Methenyltetrahydrofolate <-> H+ + 10-Formyltetrahydrofolate in the cytosol. 5,10-Methenyltetrahydrofolate 5-hydrolase(decyclizing) (EC 3.5.4.9), encoded by ASL10_RS00665.
- 2 H+ + Tetrahydrofolate + N-Formyl-GAR <-> H2O + 5-10-Methenyltetrahydrofolate + GAR in the cytosol. rxn03005 (EC 2.1.2.2), encoded by ASL10_RS00975.
- H2O + 5-10-Methenyltetrahydrofolate <-> H+ + 5-Formyltetrahydrofolate in the cytosol. S-Aminomethyldihydrolipoylprotein:(6S)-tetrahydrofolate aminomethyltransferase (ammonia-forming) (EC 2.1.2.10), encoded by ASL10_RS00670.
- ATP + 5-Formyltetrahydrofolate -> ADP + Phosphate + 5-10-Methenyltetrahydrofolate in the cytosol. 5-Formyltetrahydrofolate cyclo-ligase (ADP-forming) (EC 6.3.3.2), encoded by ASL10_RS13940.
- NADP + Tetrahydrofolate <-> NADPH + H+ + Dihydrofolate in the cytosol. 5,6,7,8-Tetrahydrofolate:NADP+ oxidoreductase (EC 1.5.1.3), encoded by ASL10_RS04580.
- NADP + Dihydrofolate <-> NADPH + H+ + Folate in the cytosol. Dihydrofolate:NADP+ oxidoreductase (EC 1.5.1.3), encoded by ASL10_RS04580.
- NADPH + H+ + 5-10-Methylenetetrahydrofolate -> NADP + 5-Methyltetrahydrofolate in the cytosol. 5-methyltetrahydrofolate:NADP+ oxidoreductase (EC 1.5.1.20), no gene assigned.

Genes: ASL10_RS00665, ASL10_RS13940, ASL10_RS00975, ASL10_RS00670, ASL10_RS04580

Subsystem: One carbon pool by folate